Pathway: Carbon metabolism - Microlunatus elymi
KEGG pathway mik01200
Organism: Microlunatus elymi (Prokaryotes > Bacteria > Actinomycetota > Microlunatus)
Projected from a reference pathway through KEGG orthologs, so not all of it need apply to this organism.
Only part of this genome's gene assignments is listed here.
Class: Pathway map

Carbon metabolism is the most basic aspect of life. This map presents an overall view of central carbon metabolism, where the number of carbons is shown for each compound denoted by a circle, excluding a cofactor (CoA, CoM, THF, or THMPT) that is replaced by an asterisk. The map contains carbon utilization pathways of glycolysis (map00010), pentose phosphate pathway (map00030), and citrate cycle (map00020), and six known carbon fixation pathways (map00710 and map00720) as well as some pathways of methane metabolism (map00680). The six carbon fixation pathways are: (1) reductive pentose phosphate cycle (Calvin cycle) in plants and cyanobacteria that perform oxygenic photosynthesis, (2) reductive citrate cycle in photosynthetic green sulfur bacteria and some chemolithoautotrophs, (3) 3-hydroxypropionate bi-cycle in photosynthetic green nonsulfur bacteria, two variants of 4-hydroxybutyrate pathways in Crenarchaeota called (4) hydroxypropionate-hydroxybutyrate cycle and (5) dicarboxylate-hydroxybutyrate cycle, and (6) reductive acetyl-CoA pathway in methanogenic bacteria.

## Pentose phosphate pathway, non-oxidative phase, fructose-6P => ribose-5P (module M00007, complete in this genome)
(1) D-Fructose 6-phosphate + D-Glyceraldehyde 3-phosphate <=> D-Erythrose 4-phosphate + D-Xylulose 5-phosphate (R01067, EC 2.2.1.1). Catalysed by transketolase: FOE78_17755.
(2) D-Erythrose 4-phosphate + D-Fructose 6-phosphate <=> Sedoheptulose 7-phosphate + D-Glyceraldehyde 3-phosphate. Sedoheptulose 7-phosphate + D-Glyceraldehyde 3-phosphate <=> D-Erythrose 4-phosphate + D-Fructose 6-phosphate (R08575, EC 2.2.1.2). Catalysed by transaldolase: tal (FOE78_17760).
(3) Sedoheptulose 7-phosphate + D-Glyceraldehyde 3-phosphate <=> D-Ribose 5-phosphate + D-Xylulose 5-phosphate (R01641, EC 2.2.1.1). Catalysed by transketolase: FOE78_17755.
(4) D-Xylulose 5-phosphate <=> D-Ribulose 5-phosphate. D-Ribulose 5-phosphate <=> D-Xylulose 5-phosphate (R01529, EC 5.1.3.1). Catalysed by ribulose-phosphate 3-epimerase: rpe (FOE78_13360).
(5) D-Ribulose 5-phosphate <=> D-Ribose 5-phosphate. D-Ribose 5-phosphate <=> D-Ribulose 5-phosphate (R01056, EC 5.3.1.6). Catalysed by ribose 5-phosphate isomerase B: FOE78_08175, FOE78_12730.

## Citrate cycle, second carbon oxidation, 2-oxoglutarate => oxaloacetate (module M00011, complete in this genome)
(1) 2-Oxoglutarate + Enzyme N6-(lipoyl)lysine => [Dihydrolipoyllysine-residue succinyltransferase] S-succinyldihydrolipoyllysine. 2-Oxoglutarate + Thiamin diphosphate <=> 3-Carboxy-1-hydroxypropyl-ThPP + CO2 (R00621, EC 1.2.4.2). Catalysed by multifunctional 2-oxoglutarate metabolism enzyme: FOE78_15115. Then: 3-Carboxy-1-hydroxypropyl-ThPP + Enzyme N6-(lipoyl)lysine <=> [Dihydrolipoyllysine-residue succinyltransferase] S-succinyldihydrolipoyllysine + Thiamin diphosphate (R03316, EC 1.2.4.2). Catalysed by multifunctional 2-oxoglutarate metabolism enzyme: FOE78_15115. Alternatively: 2-Oxoglutarate + Enzyme N6-(lipoyl)lysine <=> [Dihydrolipoyllysine-residue succinyltransferase] S-succinyldihydrolipoyllysine + CO2 (R01700, EC 1.2.4.2). Catalysed by multifunctional 2-oxoglutarate metabolism enzyme: FOE78_15115.
(2) [Dihydrolipoyllysine-residue succinyltransferase] S-succinyldihydrolipoyllysine => Succinyl-CoA + Enzyme N6-(dihydrolipoyl)lysine. Succinyl-CoA + Enzyme N6-(dihydrolipoyl)lysine <=> CoA + [Dihydrolipoyllysine-residue succinyltransferase] S-succinyldihydrolipoyllysine (R02570, EC 2.3.1.61). Catalysed by multifunctional 2-oxoglutarate metabolism enzyme: FOE78_15115.
(3) Enzyme N6-(dihydrolipoyl)lysine => Enzyme N6-(lipoyl)lysine. Enzyme N6-(dihydrolipoyl)lysine + NAD+ <=> Enzyme N6-(lipoyl)lysine + NADH + H+ (R07618, EC 1.8.1.4). Catalysed by dihydrolipoyl dehydrogenase: lpdA (FOE78_13855), lpdA (FOE78_18780).
Alternative to steps 1-2: 2-Oxoglutarate <=> Succinyl-CoA. 2 Reduced ferredoxin + Succinyl-CoA + CO2 + 2 H+ <=> 2 Oxidized ferredoxin + 2-Oxoglutarate + CoA (R01197, EC 1.2.7.11, 1.2.7.3). Catalysed by 2-oxoglutarate/2-oxoacid ferredoxin oxidoreductase subunit alpha: FOE78_04215; 2-oxoglutarate/2-oxoacid ferredoxin oxidoreductase subunit beta: FOE78_04210.
(4) Succinyl-CoA <=> Succinate. ATP + Succinate + CoA <=> ADP + Orthophosphate + Succinyl-CoA (R00405, EC 6.2.1.5). Catalysed by succinyl-CoA synthetase alpha subunit: sucD (FOE78_06640); succinyl-CoA synthetase beta subunit: sucC (FOE78_06635).
(5) Succinate <=> Fumarate. Quinone + Succinate <=> Hydroquinone + Fumarate (R02164, EC 1.3.5.1). Catalysed by succinate dehydrogenase iron-sulfur subunit: FOE78_10915; succinate dehydrogenase cytochrome b subunit: FOE78_10905; succinate dehydrogenase flavoprotein subunit: frdA (FOE78_10885); succinate dehydrogenase iron-sulfur subunit: sdhB (FOE78_10890); succinate dehydrogenase subunit C: FOE78_10895.
(6) Fumarate <=> (S)-Malate. Reaction R01082.
(7) (S)-Malate <=> Oxaloacetate. (S)-Malate + NAD+ <=> Oxaloacetate + NADH + H+ (R00342, EC 1.1.1.37). Catalysed by malate dehydrogenase: FOE78_06690.

## Glycine cleavage system (module M00621, complete in this genome)
(1) Glycine + Lipoylprotein <=> [Protein]-S8-aminomethyldihydrolipoyllysine + CO2 (R03425, EC 1.4.4.2). Catalysed by glycine cleavage system P protein (glycine dehydrogenase): gcvP (FOE78_12915).
(2) [Protein]-S8-aminomethyldihydrolipoyllysine + Tetrahydrofolate <=> Dihydrolipoylprotein + 5,10-Methylenetetrahydrofolate + Ammonia (R04125, EC 2.1.2.10). Catalysed by glycine cleavage system T protein (aminomethyltransferase): gcvT (FOE78_18765).
(3) Dihydrolipoylprotein => Lipoylprotein. Dihydrolipoylprotein + NAD+ <=> Lipoylprotein + NADH + H+ (R03815, EC 1.8.1.4). Catalysed by dihydrolipoyl dehydrogenase: lpdA.
(4) From the substrate of step 2: Glycine + Tetrahydrofolate => Ammonia + 5,10-Methylenetetrahydrofolate. Glycine + Tetrahydrofolate + NAD+ <=> 5,10-Methylenetetrahydrofolate + Ammonia + CO2 + NADH + H+ (R01221, EC 1.4.1.27). Catalysed by glycine cleavage system P protein (glycine dehydrogenase): gcvP; dihydrolipoyl dehydrogenase: lpdA; glycine cleavage system T protein (aminomethyltransferase): gcvT; glycine cleavage system H protein: gcvH (FOE78_12885).

## Serine biosynthesis, glycerate-3P => serine (module M00020, complete in this genome)
(1) 3-Phospho-D-glycerate => 3-Phosphonooxypyruvate. 3-Phospho-D-glycerate + NAD+ <=> 3-Phosphonooxypyruvate + NADH + H+ (R01513, EC 1.1.1.95). Catalysed by D-3-phosphoglycerate dehydrogenase / 2-oxoglutarate reductase: serA (FOE78_11760).
(2) 3-Phosphonooxypyruvate => O-Phospho-L-serine. O-Phospho-L-serine + 2-Oxoglutarate <=> 3-Phosphonooxypyruvate + L-Glutamate (R04173, EC 2.6.1.52). Catalysed by phosphoserine aminotransferase: FOE78_21065.
(3) O-Phospho-L-serine => L-Serine. O-Phospho-L-serine + H2O <=> L-Serine + Orthophosphate (R00582, EC 3.1.3.3). Catalysed by phosphoserine phosphatase: serB (FOE78_11475).

## Entner-Doudoroff pathway, glucose-6P => glyceraldehyde-3P + pyruvate (module M00008, complete in this genome)
(1) beta-D-Glucose 6-phosphate => D-Glucono-1,5-lactone 6-phosphate. Reaction R02736.
(2) D-Glucono-1,5-lactone 6-phosphate => 6-Phospho-D-gluconate. D-Glucono-1,5-lactone 6-phosphate + H2O <=> 6-Phospho-D-gluconate (R02035, EC 3.1.1.31). Catalysed by 6-phosphogluconolactonase: pgl (FOE78_17775).
(3) 6-Phospho-D-gluconate => 2-Dehydro-3-deoxy-6-phospho-D-gluconate. Reaction R02036.
(4) 2-Dehydro-3-deoxy-6-phospho-D-gluconate <=> D-Glyceraldehyde 3-phosphate + Pyruvate (R05605, EC 4.1.2.14). Catalysed by 2-dehydro-3-deoxyphosphogluconate aldolase / (4S)-4-hydroxy-2-oxoglutarate aldolase: eda (FOE78_11055).

## Pentose phosphate pathway (Pentose phosphate cycle) (module M00004, partly present)
(1) beta-D-Glucose 6-phosphate => D-Glucono-1,5-lactone 6-phosphate. Reaction R02736 or R10907.
(2) D-Glucono-1,5-lactone 6-phosphate => 6-Phospho-D-gluconate. Reaction R02035 (pgl), as in step 2 of module M00008.
(3) 6-Phospho-D-gluconate => D-Ribulose 5-phosphate. 6-Phospho-D-gluconate + NADP+ <=> D-Ribulose 5-phosphate + CO2 + NADPH + H+ (R01528, EC 1.1.1.44). Catalysed by 6-phosphogluconate dehydrogenase: gnd (FOE78_01480), gndA (FOE78_22865). Alternatively: 6-Phospho-D-gluconate + NAD+ <=> D-Ribulose 5-phosphate + CO2 + NADH + H+ (R10221, EC 1.1.1.343). Catalysed by 6-phosphogluconate dehydrogenase: gnd, gndA.
(4) D-Ribulose 5-phosphate <=> D-Xylulose 5-phosphate. Reaction R01529 (rpe), as in step 4 of module M00007.
(5) From the product of step 3: D-Ribulose 5-phosphate <=> D-Ribose 5-phosphate. Reaction R01056 (FOE78_08175, FOE78_12730), as in step 5 of module M00007.
(6) D-Ribose 5-phosphate + D-Xylulose 5-phosphate <=> Sedoheptulose 7-phosphate + D-Glyceraldehyde 3-phosphate. Reaction R01641 (FOE78_17755), as in step 3 of module M00007.
(7) Sedoheptulose 7-phosphate + D-Glyceraldehyde 3-phosphate <=> D-Erythrose 4-phosphate + D-Fructose 6-phosphate. Reaction R08575 (tal), as in step 2 of module M00007.
(8) D-Erythrose 4-phosphate + D-Xylulose 5-phosphate <=> D-Fructose 6-phosphate + D-Glyceraldehyde 3-phosphate. Reaction R01067 (FOE78_17755), as in step 1 of module M00007.
(9) D-Fructose 6-phosphate <=> alpha-D-Glucose 6-phosphate. alpha-D-Glucose 6-phosphate <=> D-Fructose 6-phosphate (R13199, EC 5.3.1.9). Catalysed by glucose-6-phosphate isomerase: FOE78_00425.
(10) alpha-D-Glucose 6-phosphate <=> beta-D-Glucose 6-phosphate (R02739, EC 5.3.1.9). Catalysed by glucose-6-phosphate isomerase: FOE78_00425.

## Reductive pentose phosphate cycle (Calvin cycle) (module M00165, partly present)
(1) CO2 + D-Ribulose 1,5-bisphosphate => 3-Phospho-D-glycerate. Reaction R00024.
(2) 3-Phospho-D-glycerate <=> 3-Phospho-D-glyceroyl phosphate. Reaction R01512.
(3) 3-Phospho-D-glyceroyl phosphate <=> D-Glyceraldehyde 3-phosphate. D-Glyceraldehyde 3-phosphate + Orthophosphate + NAD+ <=> 3-Phospho-D-glyceroyl phosphate + NADH + H+ (R01061, EC 1.2.1.12). Catalysed by glyceraldehyde 3-phosphate dehydrogenase (phosphorylating): gap (FOE78_17855).
(4) D-Glyceraldehyde 3-phosphate <=> Glycerone phosphate. Reaction R01015.
(5) D-Glyceraldehyde 3-phosphate + Glycerone phosphate <=> D-Fructose 1,6-bisphosphate. D-Fructose 1,6-bisphosphate <=> Glycerone phosphate + D-Glyceraldehyde 3-phosphate (R01068, EC 4.1.2.13). Catalysed by fructose-bisphosphate aldolase, class II: FOE78_20985, fbaA (FOE78_23255).
(6) D-Fructose 1,6-bisphosphate => D-Fructose 6-phosphate. Reaction R00762.
(7) D-Fructose 6-phosphate + D-Glyceraldehyde 3-phosphate <=> D-Erythrose 4-phosphate + D-Xylulose 5-phosphate. Reaction R01067 (FOE78_17755), as in step 1 of module M00007.
(8) D-Erythrose 4-phosphate + Glycerone phosphate => Sedoheptulose 1,7-bisphosphate. Sedoheptulose 1,7-bisphosphate <=> Glycerone phosphate + D-Erythrose 4-phosphate (R01829, EC 4.1.2.13). Catalysed by fructose-bisphosphate aldolase, class II: FOE78_20985, fbaA.
(9) From the product of step 7: D-Erythrose 4-phosphate + D-Fructose 6-phosphate <=> Sedoheptulose 7-phosphate + D-Glyceraldehyde 3-phosphate. Reaction R08575 (tal), as in step 2 of module M00007.
(10) From the product of step 8: Sedoheptulose 1,7-bisphosphate => Sedoheptulose 7-phosphate. Reaction R01845.
(11) Sedoheptulose 7-phosphate + D-Glyceraldehyde 3-phosphate <=> D-Ribose 5-phosphate + D-Xylulose 5-phosphate. Reaction R01641 (FOE78_17755), as in step 3 of module M00007.
(12) D-Ribose 5-phosphate <=> D-Ribulose 5-phosphate. Reaction R01056 (FOE78_08175, FOE78_12730), as in step 5 of module M00007.
(13) From the product of step 11: D-Xylulose 5-phosphate <=> D-Ribulose 5-phosphate. Reaction R01529 (rpe), as in step 4 of module M00007.
(14) D-Ribulose 5-phosphate => D-Ribulose 1,5-bisphosphate. Reaction R01523.

## Glycolysis (Embden-Meyerhof pathway), glucose => pyruvate (module M00001, partly present)
(1) alpha-D-Glucose => alpha-D-Glucose 6-phosphate. ATP + alpha-D-Glucose <=> ADP + alpha-D-Glucose 6-phosphate (R01786, EC 2.7.1.2). Catalysed by glucokinase: FOE78_18485. Alternatively: Polyphosphate + alpha-D-Glucose <=> Polyphosphate + alpha-D-Glucose 6-phosphate (R02189, EC 2.7.1.63). Catalysed by polyphosphate glucokinase: FOE78_00355.
(2) alpha-D-Glucose 6-phosphate <=> D-Fructose 6-phosphate. Reaction R13199 (FOE78_00425), as in step 9 of module M00004.
(3) D-Fructose 6-phosphate => D-Fructose 1,6-bisphosphate. Reaction R00756 or R05805.
(4) D-Fructose 1,6-bisphosphate <=> Glycerone phosphate + D-Glyceraldehyde 3-phosphate. Reaction R01068 (FOE78_20985, fbaA), as in step 5 of module M00165.
(5) Glycerone phosphate <=> D-Glyceraldehyde 3-phosphate. Reaction R01015.
(6) D-Glyceraldehyde 3-phosphate <=> 3-Phospho-D-glyceroyl phosphate. Reaction R01061 (gap), as in step 3 of module M00165.
(7) 3-Phospho-D-glyceroyl phosphate <=> 3-Phospho-D-glycerate. Reaction R01512.
(8) 3-Phospho-D-glycerate <=> 2-Phospho-D-glycerate. 2-Phospho-D-glycerate <=> 3-Phospho-D-glycerate (R01518, EC 5.4.2.11). Catalysed by 2,3-bisphosphoglycerate-dependent phosphoglycerate mutase: FOE78_21880.
(9) 2-Phospho-D-glycerate <=> Phosphoenolpyruvate. Reaction R00658.
(10) Phosphoenolpyruvate => Pyruvate. ATP + Pyruvate <=> ADP + Phosphoenolpyruvate (R00200, EC 2.7.1.40). Catalysed by pyruvate kinase: pyk (FOE78_18145).

## Further reactions
(S)-Methylmalonyl-CoA => (R)-Methylmalonyl-CoA. (R)-Methylmalonyl-CoA <=> (S)-Methylmalonyl-CoA (R02765, EC 5.1.99.1). Catalysed by methylmalonyl-CoA/ethylmalonyl-CoA epimerase: mce (FOE78_14860).
Acetoacetyl-CoA <=> Acetyl-CoA. 2 Acetyl-CoA <=> CoA + Acetoacetyl-CoA (R00238, EC 2.3.1.9). Catalysed by acetyl-CoA C-acetyltransferase: FOE78_14855.
Acetyl-CoA <=> Pyruvate. 2 Reduced ferredoxin + Acetyl-CoA + CO2 + 2 H+ <=> 2 Oxidized ferredoxin + Pyruvate + CoA (R01196, EC 1.2.7.11). Catalysed by 2-oxoglutarate/2-oxoacid ferredoxin oxidoreductase subunit alpha: FOE78_04215; 2-oxoglutarate/2-oxoacid ferredoxin oxidoreductase subunit beta: FOE78_04210.
(2S)-Ethylmalonyl-CoA <=> (2R)-Ethylmalonyl-CoA (R09979, EC 5.1.99.1). Catalysed by methylmalonyl-CoA/ethylmalonyl-CoA epimerase: mce.
Glycine => L-Serine. 5,10-Methylenetetrahydrofolate + Glycine + H2O <=> Tetrahydrofolate + L-Serine (R00945, EC 2.1.2.1). Catalysed by glycine hydroxymethyltransferase: FOE78_21730.
5,10-Methylenetetrahydrofolate => 5-Methyltetrahydrofolate. 5-Methyltetrahydrofolate + NAD+ <=> 5,10-Methylenetetrahydrofolate + NADH + H+ (R07168, EC 1.5.1.54). Catalysed by methylenetetrahydrofolate reductase (NADH): metF (FOE78_18300).
Oxaloacetate + Acetyl-CoA <=> Citrate. Citrate + CoA <=> Acetyl-CoA + H2O + Oxaloacetate (R00351, EC 2.3.3.1). Catalysed by citrate synthase: FOE78_06230.
D-Ribose 5-phosphate <=> 5-Phospho-alpha-D-ribose 1-diphosphate. ATP + D-Ribose 5-phosphate <=> AMP + 5-Phospho-alpha-D-ribose 1-diphosphate (R01049, EC 2.7.6.1). Catalysed by ribose-phosphate pyrophosphokinase: FOE78_21840.
Pyruvate => Acetyl-CoA. Pyruvate + CoA + NAD+ <=> Acetyl-CoA + CO2 + NADH + H+ (R00209, EC 1.2.1.104). Catalysed by pyruvate dehydrogenase E1 component: aceE (FOE78_17280); dihydrolipoyl dehydrogenase: lpdA; pyruvate dehydrogenase E2 component (dihydrolipoyllysine-residue acetyltransferase): sucB (FOE78_18785).
2-Oxoglutarate => Succinyl-CoA. 2-Oxoglutarate + CoA + NAD+ <=> Succinyl-CoA + CO2 + NADH + H+ (R08549, EC 1.2.1.105). Catalysed by dihydrolipoyl dehydrogenase: lpdA; multifunctional 2-oxoglutarate metabolism enzyme: FOE78_15115.
alpha-D-Glucose 6-phosphate <=> beta-D-Fructose 6-phosphate (R02740, EC 5.3.1.9). Catalysed by glucose-6-phosphate isomerase: FOE78_00425.
Ammonia => Carbamoyl phosphate. ATP + Ammonia + HCO3- <=> ADP + Carbamoyl phosphate + H2O (R00150, EC 2.7.2.2). Catalysed by carbamate kinase: FOE78_19240.
Formate => CO2. Formate + NAD+ <=> H+ + CO2 + NADH (R00519, EC 1.17.1.9). Catalysed by formate dehydrogenase major subunit: FOE78_09120; formate dehydrogenase iron-sulfur subunit: FOE78_09125.

## Modules complete in this genome
Serine biosynthesis, glycerate-3P => serine (M00020)
Citrate cycle, first carbon oxidation, oxaloacetate => 2-oxoglutarate (M00010)
Citrate cycle, second carbon oxidation, 2-oxoglutarate => oxaloacetate (M00011)
Glycolysis, core module involving three-carbon compounds (M00002)
PRPP biosynthesis, ribose-5P => PRPP (M00005)
Pentose phosphate pathway, non-oxidative phase, fructose-6P => ribose-5P (M00007)
Entner-Doudoroff pathway, glucose-6P => glyceraldehyde-3P + pyruvate (M00008)
Glycine cleavage system (M00621)
Pyruvate oxidation, pyruvate => acetyl-CoA (M00307)
